Biotin metabolism - Paenibacillus sp. YPG26
KEGG pathway payg00780
Organism: Paenibacillus sp. YPG26 (Prokaryotes > Bacteria > Bacilli > Paenibacillus)
Genes are placed on KEGG's reference pathway by orthology. The organism may not use every step.
Only part of this genome's gene assignments is listed here.
Class: Metabolism > Metabolism of cofactors and vitamins

[Reactions]
Malonyl-[acp] methyl ester => 3-Ketoglutaryl-[acp] methyl ester. Malonyl-[acp] methyl ester + Malonyl-[acyl-carrier protein] <=> 3-Ketoglutaryl-[acp] methyl ester + CO2 + Acyl-carrier protein (R10115, EC 2.3.1.179). Catalysed by 3-oxoacyl-[acyl-carrier-protein] synthase II: fabF (LDO05_01705), fabF (LDO05_12385).
Enoylglutaryl-[acp] methyl ester => Glutaryl-[acp] methyl ester. Enoylglutaryl-[acp] methyl ester + NADPH + H+ <=> Glutaryl-[acp] methyl ester + NADP+ (R10118, EC 1.3.1.10). Catalysed by enoyl-[acyl-carrier protein] reductase I: fabI (LDO05_03200).
Glutaryl-[acp] methyl ester => 3-Ketopimeloyl-[acp] methyl ester. Glutaryl-[acp] methyl ester + Malonyl-[acyl-carrier protein] <=> 3-Ketopimeloyl-[acp] methyl ester + CO2 + Acyl-carrier protein (R10119, EC 2.3.1.179). Catalysed by 3-oxoacyl-[acyl-carrier-protein] synthase II: fabF.
Enoylpimeloyl-[acp] methyl ester => Pimeloyl-[acyl-carrier protein] methyl ester. Enoylpimeloyl-[acp] methyl ester + NADPH + H+ <=> Pimeloyl-[acyl-carrier protein] methyl ester + NADP+ (R10122, EC 1.3.1.10). Catalysed by enoyl-[acyl-carrier protein] reductase I: fabI.
Dethiobiotin => Biotin. Dethiobiotin + Sulfur donor + 2 S-Adenosyl-L-methionine + 2 e- + 2 H+ <=> Biotin + 2 L-Methionine + 2 5'-Deoxyadenosine (R01078, EC 2.8.1.6). Catalysed by biotin synthase: bioB (LDO05_14280).
